# Quorum sensing - Microbacterium sp. che218
KEGG pathway micm02024
Organism: Microbacterium sp. che218 (Prokaryotes > Bacteria > Actinomycetota > Microbacterium)
Genes are placed on KEGG's reference pathway by orthology. The organism may not use every step.
Only part of this genome's gene assignments is listed here.
Class: Cellular Processes > Cellular community - prokaryotes

[Genes]
  CHE218_03200: long-chain-fatty-acid---CoA ligase [K01897; EC 6.2.1.3]
  CHE218_04890: long-chain-fatty-acid---CoA ligase [K01897; EC 6.2.1.3]
  CHE218_08870: long-chain-fatty-acid---CoA ligase [K01897; EC 6.2.1.3]
  CHE218_14810: branched-chain amino acid ABC transporter permease [K01998]
  CHE218_03810: ABC transporter substrate-binding protein [K02035]
  secA (CHE218_12110): preprotein translocase subunit SecA [K03070; EC 7.4.2.8]
  secE (CHE218_29150): preprotein translocase subunit SecE [K03073]
  secG (CHE218_07430): preprotein translocase subunit SecG [K03075]
  secY (CHE218_15790): preprotein translocase subunit SecY [K03076]
  ffh (CHE218_02810): signal recognition particle subunit SRP54 [K03106; EC 3.6.5.4]
  ribD (CHE218_13210): diaminohydroxyphosphoribosylaminopyrimidine deaminase / 5-amino-6-(5-phosphoribosylamino)uracil reductase [K11752; EC 3.5.4.26, 1.1.1.193]
  phzE (CHE218_10900): 2-amino-4-deoxychorismate synthase [K13063; EC 2.6.1.86]
